SRR9205864.asm1 (Gibbons-Lab/2021_microbiome_course_data): 4 hydroxyphenylacetate catabolism
Organism: an organism or community that the file does not name
5 reactions and 1 gene.
The model file names no subsystems; reactions are grouped by the subsystem or pathway that their identifiers have in BiGG, VMH, KEGG or MetaCyc, so a group may be only a fragment of its pathway.

- 4-Hydroxyphenylacetate + Flavin adenine dinucleotide reduced + O2 => 3-4-Dihydroxyphenylacetate + Flavin adenine dinucleotide oxidized + H2O in the cytosol. 4 hydroxyphenylacetate 3 monooxygenase FADH2 (EC 1.14.14.9), no gene assigned.
- 3-4-Dihydroxyphenylacetate + O2 => 2-Hydroxy-5-carboxymethylmuconate-Semialdehyde + H+ in the cytosol. 3 4 dihydroxyphenylacetate 2 3 dioxygenase (EC 1.13.11.15), no gene assigned.
- 2-Hydroxy-5-carboxymethylmuconate-Semialdehyde + H2O + Nicotinamide adenine dinucleotide => 5-Carboxymethyl-2-hydroxymuconate + 2 H+ + Nicotinamide adenine dinucleotide - reduced in the cytosol. 4 carboxy 2 hydroxymuconate 6 semialdehyde dehydrogenase (EC 1.1.1.312, 1.2.1.60), no gene assigned.
- 5-Carboxymethyl-2-hydroxymuconate => 5-Carboxy-2-oxohept-3-enedioate in the cytosol. 5 carboxymethyl 2 hydroxymuconate delta isomerase (EC 5.3.3.10), no gene assigned.
- 5-Carboxy-2-oxohept-3-enedioate + H+ => 2-Hydroxyhepta-2-4-dienedioate + CO2 in the cytosol. 5 carboxy 2 oxohept 3 enedioate decarboxylation, encoded by k141_16_25.